PneurophiliaMK1 (maureencarey/paradigm): Pyrimidine metabolism
Organism: an organism or community that the file does not name
3 reactions and 3 genes.
The model file names no subsystems; reactions are grouped by the subsystem or pathway that their identifiers have in BiGG, VMH, KEGG or MetaCyc, so a group may be only a fragment of its pathway.

1. DCMP deaminase, EC 3.5.4.12
   DCMP + H2O + H+ => DUMP + Ammonium  (cytoplasm)
   Genes: M153_8950003783-t31_1-p1
   Rhea 22924, 22926; KEGG R01663; MetaNetX MNXR97185

2. Nucleoside-triphosphatase (UTP), EC 3.6.1.5, 3.6.1.15, 3.6.1.39
   H2O + UTP => H+ + Phosphate + UDP  (cytoplasm)
   Genes: M153_19600011630-t31_1-p1
   KEGG R00159; MetaNetX MNXR101933

3. Uridine kinase (ITP:Uridine), EC 2.7.1.48
   ITP + Uridine => H+ + IDP + UMP  (cytoplasm)
   Genes: M153_17800012203-t31_1-p1
   KEGG R00970; MetaNetX MNXR105164

Genes: M153_8950003783-t31_1-p1, M153_19600011630-t31_1-p1, M153_17800012203-t31_1-p1